Urea cycle in Escherichia coli KTE214
Subsystem of AGORA2 Escherichia coli KTE214, a genome-scale metabolic model of Escherichia coli KTE214, version 2.01. It holds 8 reactions and 18 genes.

1. N-acetylglutamate synthase, EC 2.3.1.1
   Acetyl-CoA + L-glutamate → N-acetyl-L-glutamate(2-) + CoA + H+  (cytosol)
   Genes: 1181760.3.4163_1.peg
   MetaNetX MNXR30582

2. Acetylornithine deacetylase, reversible, EC 3.5.1.14, 3.5.1.16
   N(2)-acetyl-L-ornithine + H2O ⇌ Acetate + Ornithine  (cytosol)
   Genes: 1181760.3.3058_10.peg or 1181760.3.3973_14.peg or 1181760.3.4831_8.peg
   MetaNetX MNXR30607

3. Glycine Amidinotransferase, Cytosolic, EC 2.1.4.1
   L-arginine + Glycine ⇌ guanidinoacetic acid + Ornithine  (cytosol)
   Genes: A173_RS06800 or A173_RS16020 or A173_RS19905 or A173_RS22885
   MetaNetX MNXR100312

4. ornithine carbamoyltransferase, EC 2.1.3.3
   Carbamoyl phosphate + Ornithine ⇌ L-citrulline + H+ + phosphate  (cytosol)
   Genes: 1181760.3.771_21.peg or 1181760.3.776_21.peg
   MetaNetX MNXR51003

5. Ornithine Decarboxylase, EC 4.1.1.17
   H+ + Ornithine → CO2 + Putrescine  (cytosol)
   Genes: (WP_001305317.1 or A173_RS04565 or A173_RS16590 or WP_001524296.1) or (WP_001120722.1 or A173_RS05100)
   Rhea 22967; KEGG R00670; MetaNetX MNXR102209

6. Spermidine Synthase, EC 2.5.1.16
   S-Adenosylmethioninamine + Putrescine → 5-Methylthioadenosine + H+ + Spermidine  (cytosol)
   Genes: A173_RS19330
   KEGG R01920; MetaNetX MNXR95860

7. N-acetyl-g-glutamyl-phosphate reductase, EC 1.2.1.38
   2-acetamido-5-oxopentanoate + NADP+ + phosphate ⇌ N-acetyl-L-gamma-glutamyl phosphate(3-) + H+ + NADPH  (cytosol)
   Genes: 1181760.3.383_5.peg
   MetaNetX MNXR571

8. L-Glutamate 5-Semialdehyde Dehydratase (Spontaneous)
   L-Glutamate 5-semialdehyde → 1-Pyrroline-5-carboxylate + H2O + H+  (cytosol)
   Rhea 28237; KEGG R03314; MetaNetX MNXR99897

Genes: 1181760.3.4163_1.peg, 1181760.3.3058_10.peg, 1181760.3.3973_14.peg, 1181760.3.4831_8.peg, 1181760.3.383_5.peg, A173_RS06800, A173_RS16020, A173_RS19905, A173_RS22885, 1181760.3.771_21.peg, 1181760.3.776_21.peg, WP_001305317.1, A173_RS04565, A173_RS16590, WP_001524296.1, WP_001120722.1, A173_RS05100, A173_RS19330